One subsystem of Path2Models BMID000000140227, a genome-scale metabolic model of Burkholderia mallei (strain NCTC 10247): 2 reactions and 2 genes.
The model assigns no subsystems; reactions are grouped by the KEGG pathway of their KEGG reaction, so a group may be only a fragment of its pathway. Arrows are two-way because the pipeline did not curate directions.

reaction | equation | compartment | EC | gene rule | PMID
UDP-glucose:N-acylsphingosine D-glucosyltransferase | H(+) + UDP + beta-D-glucosyl-(1<->1)-ceramide <=> N-acylsphingosine + UDP-D-glucose(2-) | intracellular | 2.4.1.80 | BMA10247_1749 or BMA10247_3328 | -
D-Glucosyl-N-acylsphingosine glucohydrolase | H2O + beta-D-glucosyl-(1<->1)-ceramide <=> N-acylsphingosine + D-glucopyranose | intracellular | 3.2.1.45, 3.2.1.62 | BMA10247_1749 or BMA10247_3328 | -

Subsystem: Sphingolipid metabolism